One subsystem of Gut microbiome atlas model msp_1158, a genome-scale metabolic model of Porphyromonas somerae (metagenomic species pangenome msp_1158): 8 reactions.
The model file names no subsystems; reactions are grouped by the subsystem or pathway that their identifiers have in BiGG, VMH, KEGG or MetaCyc, so a group may be only a fragment of its pathway.

- H2O + 2 NAD + UDP-glucose => 2 NADH + 3 H+ + UDPglucuronate in the cytosol. UDPglucose:NAD+ oxidoreductase (EC 1.1.1.22), no gene assigned.
- ATP + D-Ribulose => ADP + D-Ribulose5-phosphate in the cytosol. ATP:D-ribulose 5-phosphotransferase (EC 2.7.1.16, 2.7.1.47), no gene assigned.
- NADH + H+ + 2,5-Diketo-3-deoxy-D-gluconate => NAD + 2-keto-3-deoxygluconate in the cytosol. 2-Dehydro-3-deoxy-D-gluconate:NAD+ 5-oxidoreductase (EC 1.1.1.125, 1.1.1.127), no gene assigned.
- ATP + D-Lyxulose => ADP + D-Xylulose5-phosphate in the cytosol. ATP:D-xylulose 5-phosphotransferase (EC 2.7.1.17), no gene assigned.
- ATP + L-Ribulose => ADP + L-ribulose-5-phosphate in the cytosol. ATP:L-ribulose 5-phosphotransferase (EC 2.7.1.16), no gene assigned.
- CTP + Ribitol 5-phosphate <=> PPi + CDP-ribitol in the cytosol. CTP:D-ribitol-5-phosphate cytidylyltransferase (EC 2.7.7.40), no gene assigned.
- H2O + Digalacturonate => 2 D-Galacturonate in the cytosol. rxn05122 (EC 3.2.1.67), no gene assigned.
- D-Galacturonate <=> D-Tagaturonate in the cytosol. D-Galacturonate ketol-isomerase (EC 5.3.1.12), no gene assigned.

Subsystem: Pentose and glucuronate interconversions